Transport, Outer Membrane in Escherichia coli str. K-12 substr. MG1655
Subsystem of eco_can_v2 (matthewmoore1/Limonene-Project), a genome-scale metabolic model of Escherichia coli str. K-12 substr. MG1655. It holds 45 reactions and 24 genes.
The model file names no subsystems; reactions are grouped by the subsystem or pathway that their identifiers have in BiGG, VMH, KEGG or MetaCyc, so a group may be only a fragment of its pathway.

1. 1,4-alpha-D-glucan transport via diffusion (extracellular to periplasm) irreversible, EC 2.4.1.161
   1,4-alpha-D-glucan [extracellular] => 1,4-alpha-D-glucan [periplasm]
   Genes: lamB

2. N-acetylneuraminate transport via diffusion (extracellular to periplasm)
   N-Acetylneuraminate [extracellular] <=> N-Acetylneuraminate [periplasm]
   Genes: nanC or ompF or ompC

3. adenosine transport via diffusion (extracellular to periplasm)
   Adenosine [extracellular] <=> Adenosine [periplasm]
   Genes: tsx

4. Adenosylcobalimin transport via ton system (extermal)
   Adenosylcobalamin [extracellular] + H+ [periplasm] => Adenosylcobalamin [periplasm] + H+ [cytoplasm]
   Genes: btuB and (tonB and exbD and exbB)

5. aerobactin secretion (to extracellular)
   aerobactin minus Fe3 [periplasm] + H+ [periplasm] => aerobactin minus Fe3 [extracellular] + H+ [cytoplasm]

6. aerobactin transport via ton system (extracellular)
   Aerobactin [extracellular] + H+ [periplasm] => Aerobactin [periplasm] + H+ [cytoplasm]

7. Cobinamide transport via ton system (extermal)
   Cobinamide [extracellular] + H+ [periplasm] => Cobinamide [periplasm] + H+ [cytoplasm]
   Genes: btuB and (tonB and exbD and exbB)

8. Cob(1)alamin transport via ton system (extermal)
   Cob(I)alamin [extracellular] + H+ [periplasm] => Cob(I)alamin [periplasm] + H+ [cytoplasm]
   Genes: btuB and (tonB and exbD and exbB)

9. Chloramphenicol transport via TolC system
   Chloramphenicol [periplasm] + H+ [periplasm] => Chloramphenicol [extracellular] + H+ [cytoplasm]
   Genes: (acrA and acrB and tolC) or (acrA and acrD and tolC)

10. Coprogen transport via ton system (extracellular)
   coprogen [extracellular] + H+ [periplasm] => coprogen [periplasm] + H+ [cytoplasm]
   Genes: fhuE and (tonB and exbD and exbB)

11. copper transport out via proton antiport
   Cu+ [cytoplasm] + H+ [extracellular] => Cu+ [extracellular] + H+ [cytoplasm]
   Genes: cusC and cusF and cusB and cusA

12. deoxyadenosine transport via diffusion (extracellular to periplasm)
   Deoxyadenosine [extracellular] <=> Deoxyadenosine [periplasm]
   Genes: tsx

13. deoxycytidine transport via diffusion (extracellular to periplasm)
   Deoxycytidine [extracellular] <=> Deoxycytidine [periplasm]
   Genes: tsx

14. Fatty acid (dodecanoate) transport via facilitated irreversible diffusion (extracellular to periplasm)
   Dodecanoate (n-C12:0) [extracellular] => Dodecanoate (n-C12:0) [periplasm]
   Genes: fadL

15. Doxorubicin transport via TolC system
   doxorubicin [periplasm] + H+ [periplasm] => doxorubicin [extracellular] + H+ [cytoplasm]
   Genes: (acrA and acrB and tolC) or (acrA and acrD and tolC)

16. deoxyuridine transport via diffusion (extracellular to periplasm)
   Deoxyuridine [extracellular] <=> Deoxyuridine [periplasm]
   Genes: tsx

17. ferric-dicitrate transport via ton system (extracellular)
   Fe(III)dicitrate [extracellular] + H+ [periplasm] => Fe(III)dicitrate [periplasm] + H+ [cytoplasm]
   Genes: fecA and (tonB and exbD and exbB)

18. ferric 2,3-dihydroxybenzoylserine transport via ton system (extracellular)
   ferric 2,3-dihydroxybenzoylserine [extracellular] + H+ [periplasm] => ferric 2,3-dihydroxybenzoylserine [periplasm] + H+ [cytoplasm]
   Genes: (fiu and (tonB and exbD and exbB)) or (cirA and (tonB and exbD and exbB))

19. Fe(III)hydroxamine transport via ton system (extracellular)
   Fe(III)hydroxamate [extracellular] + H+ [periplasm] => Fe(III)hydroxamate [periplasm] + H+ [cytoplasm]
   Genes: fhuA and (tonB and exbD and exbB)

20. ferrichrome transport via ton system (extracellular)
   Ferrichrome [extracellular] + H+ [periplasm] => Ferrichrome [periplasm] + H+ [cytoplasm]
   Genes: fhuA and (tonB and exbD and exbB)

21. Fe-enterobactin transport via ton system (extracellular)
   Fe-enterobactin [extracellular] + H+ [periplasm] => Fe-enterobactin [periplasm] + H+ [cytoplasm]
   Genes: fepA and (tonB and exbD and exbB)

22. ferroxamine transport via ton system (extracellular)
   ferroxamine [extracellular] + H+ [periplasm] => ferroxamine [periplasm] + H+ [cytoplasm]
   Genes: fhuA and (tonB and exbD and exbB)

23. Fusidic acid transport via TolC system
   fusidic acid [periplasm] + H+ [periplasm] => fusidic acid [extracellular] + H+ [cytoplasm]
   Genes: (acrA and acrB and tolC) or (acrA and acrD and tolC)

24. Guanine transport via diffusion (extracellular to periplasm)
   Guanine [extracellular] <=> Guanine [periplasm]
   Genes: tsx

25. Hexadecanoate transport via facilitated irreversible diffusion (extracellular to periplasm)
   Hexadecanoate (n-C16:0) [extracellular] => Hexadecanoate (n-C16:0) [periplasm]
   Genes: fadL

26. Hexadecenoate transport via facilitated irreversible diffusion (extracellular to periplasm)
   Hexadecenoate (n-C16:1) [extracellular] => Hexadecenoate (n-C16:1) [periplasm]
   Genes: fadL

27. inosine transport via diffusion (extracellular to periplasm)
   Inosine [extracellular] <=> Inosine [periplasm]
   Genes: tsx

28. maltohexaose transport via diffusion (extracellular to periplasm) irreversible
   Maltohexaose [extracellular] => Maltohexaose [periplasm]
   Genes: lamB

29. maltopentaoseMaltotriose transport via diffusion (extracellular to periplasm) irreversible
   Maltopentaose [extracellular] => Maltopentaose [periplasm]
   Genes: lamB

30. Maltotriose transport via diffusion (extracellular to periplasm) irreversible
   Maltotriose [extracellular] => Maltotriose [periplasm]
   Genes: lamB

31. maltotetraoseMaltotriose transport via diffusion (extracellular to periplasm) irreversible
   Maltotetraose [extracellular] => Maltotetraose [periplasm]
   Genes: lamB

32. maltoseMaltotriose transport via diffusion (extracellular to periplasm) irreversible
   Maltose [extracellular] => Maltose [periplasm]
   Genes: lamB

33. Minocycline transport via TolC system
   H+ [periplasm] + minocycline [periplasm] => H+ [cytoplasm] + minocycline [extracellular]
   Genes: (acrA and acrB and tolC) or (acrA and acrD and tolC)

34. myo-inositol phosphate transport via diffusion (extracellular to periplasm)
   myo-Inositol hexakisphosphate [extracellular] => myo-Inositol hexakisphosphate [periplasm]

35. Octadecanoate transport via facilitated irreversible diffusion (extracellular to periplasm)
   octadecanoate (n-C18:0) [extracellular] => octadecanoate (n-C18:0) [periplasm]
   Genes: fadL

36. Octadecenoate (n-C18:1) transport via facilitated irreversible diffusion (extracellular to periplasm)
   octadecenoate (n-C18:1) [extracellular] => octadecenoate (n-C18:1) [periplasm]
   Genes: fadL

37. protoheme transport irreversible out via diffusion (periplasm to extracellular)
   Protoheme [periplasm] => Protoheme [extracellular]

38. Tetradecanoate transport via facilitated irreversible diffusion (extracellular to periplasm)
   tetradecanoate (n-C14:0) [extracellular] => tetradecanoate (n-C14:0) [periplasm]
   Genes: fadL

39. Tetradecenoate transport via facilitated irreversible diffusion (extracellular to periplasm)
   tetradecenoate (n-C14:1) [extracellular] => tetradecenoate (n-C14:1) [periplasm]
   Genes: fadL

40. Tetracycline transport via TolC system
   H+ [periplasm] + tetracycline [periplasm] => H+ [cytoplasm] + tetracycline [extracellular]
   Genes: (acrA and acrB and tolC) or (acrA and acrD and tolC)

41. uridine transport via diffusion (extracellular to periplasm)
   Uridine [extracellular] <=> Uridine [periplasm]
   Genes: tsx

42. Novobiocin transport via diffusion (extracellular to periplasm)
   novobiocin [extracellular] <=> novobiocin [periplasm]
   Genes: none (spontaneous)

43. Novobiocin transport via TolC system
   H+ [periplasm] + novobiocin [periplasm] => H+ [cytoplasm] + novobiocin [extracellular]
   Genes: (acrA and acrB and tolC) or (acrA and acrD and tolC)

44. Rifampin transport via diffusion (extracellular to periplasm)
   rifampin [extracellular] <=> rifampin [periplasm]
   Genes: none (spontaneous)

45. Rifampin transport via TolC system
   H+ [periplasm] + rifampin [periplasm] => H+ [cytoplasm] + rifampin [extracellular]
   Genes: (acrA and acrB and tolC) or (acrA and acrD and tolC)